One subsystem of all_models_refined (auz107/DS_Lab), a genome-scale metabolic model of Mus musculus: 18 reactions and 13 genes.

1. Cytosine deaminase, EC 3.5.4.1
   Cytosine + H+ + H2O => Ammonium + Uracil  (cytosol)

2. Dihydrouracil dehydrogenase (NADP), EC 1.3.1.2
   5,6-dihydrouracil + NADP+ <=> H+ + NADPH + Uracil  (cytosol)
   Genes: Dpyd

3. Pyrimidine-nucleoside phosphorylase (uracil), EC 2.4.2.2, 2.4.2.3
   Phosphate + Uridine <=> Alpha-D-Ribose 1-phosphate + Uracil  (cytosol)
   Genes: (Upp1) or (Upp2) or (Upp1)

4. D-3-Amino-isobutanoate:pyruvate aminotransferase, mitochondrial, EC 2.6.1.40
   D-3-Amino-isobutanoate + Pyruvate <=> 2-Methyl-3-oxopropanoate + L-Alanine  (mitochondrion)

5. DCMP deaminase, EC 3.5.4.12
   DCMP C9H12N3O7P + H+ + H2O <=> DUMP C9H11N2O8P + Ammonium  (cytosol)
   Genes: Dctd

6. 5'-nucleotidase (dUMP), EC 3.1.3.5, 3.1.3.89
   DUMP C9H11N2O8P + H2O => Deoxyuridine + Phosphate  (cytosol)
   Genes: Nt5c

7. Deoxycytidine deaminase, EC 3.5.4.5
   Deoxycytidine + H+ + H2O => Deoxyuridine + Ammonium  (cytosol)
   Genes: (Cda) or (Aicda)

8. Dihydropyrimidinase (5,6-dihydrouracil), EC 3.5.2.2
   5,6-dihydrouracil + H2O => N-Carbamoyl-beta-alanine + H+  (cytosol)
   Genes: (Dpys) or (Dpysl3) or (Dpysl2)

9. B-ureidopropionase, EC 3.5.1.6
   N-Carbamoyl-beta-alanine + 2 H+ + H2O => ala__B + CO2 + Ammonium  (cytosol)
   Genes: Upb1

10. Dihydropyrimidinase (dihydrothymine), EC 3.5.2.2
   5,6-Dihydrothymine + H2O => 3-Ureidoisobutyrate + H+  (cytosol)

11. Beta-ureidopropionase (D-3-amino-isobutanoate forming)
   3-Ureidoisobutyrate + 2 H+ + H2O => D-3-Amino-isobutanoate + CO2 + Ammonium  (cytosol)
   Genes: Upb1

12. Dihydrothymin dehydrogenase (NADP), EC 1.3.1.2
   5,6-Dihydrothymine + NADP+ <=> H+ + NADPH + Thymine C5H6N2O2  (cytosol)
   Genes: Dpyd

13. Thymidine phosphorylase, EC 2.4.2.2, 2.4.2.4
   Phosphate + Thymidine C10H14N2O5 <=> 2-Deoxy-D-ribose 1-phosphate + Thymine C5H6N2O2  (cytosol)
   Genes: Tymp

14. 2-deoxy-D-ribose 1-phosphate phosphorylase
   2-Deoxy-D-ribose 1-phosphate + H2O => Deoxyribose C5H10O4 + Phosphate  (cytosol)

15. 5'-nucleotidase (UMP), EC 3.1.3.5
   H2O + UMP C9H11N2O9P => Phosphate + Uridine  (cytosol)
   Genes: Nt5c3

16. 5'-nucleotidase (CMP), EC 3.1.3.5, 3.1.3.91
   CMP C9H12N3O8P + H2O => Cytidine + Phosphate  (cytosol)
   Genes: Nt5c3

17. Cytidine deaminase, EC 3.5.4.5
   Cytidine + H+ + H2O => Ammonium + Uridine  (cytosol)
   Genes: (Cda) or (Aicda)

18. 5'-nucleotidase (dTMP), EC 3.1.3.35, 3.1.3.5, 3.1.3.89
   DTMP C10H13N2O8P + H2O => Phosphate + Thymidine C10H14N2O5  (cytosol)
   Genes: Nt5c

Genes: Upb1, Cda, Aicda, Dctd, Dpys, Dpysl3, Dpysl2, Dpyd, Nt5c, Nt5c3, Upp1, Upp2, Tymp

Subsystem: Pyrimidine Catabolism